AGORA2 Staphylococcus aureus subsp aureus ATCC BAA 39: Nucleotide salvage pathway
Organism: Staphylococcus aureus subsp aureus ATCC BAA 39
4 reactions and 4 genes.

- Adenine + 5-Phospho-alpha-D-ribose 1-diphosphate => AMP + Diphosphate in the cytosol. Adenine Phosphoribosyltransferase (EC 2.4.2.7, 2.4.2.8), encoded by HMPREF0783_RS12110.
- Guanine + 5-Phospho-alpha-D-ribose 1-diphosphate => GMP + Diphosphate in the cytosol. Guanine Phosphoribosyltransferase (EC 2.4.2.22, 2.4.2.7, 2.4.2.8), encoded by HMPREF0783_RS10830.
- Hypoxanthine + 5-Phospho-alpha-D-ribose 1-diphosphate => IMP + Diphosphate in the cytosol. Hypoxanthine Phosphoribosyltransferase (Hypoxanthine) (EC 2.4.2.8), encoded by HMPREF0783_RS10830.
- 5-Phospho-alpha-D-ribose 1-diphosphate + uracil => Diphosphate + UMP in the cytosol. uracil phosphoribosyltransferase (EC 2.4.2.9), encoded by (HMPREF0783_RS04855 or HMPREF0783_RS14445) and HMPREF0783_RS14445.

Genes: HMPREF0783_RS12110, HMPREF0783_RS10830, HMPREF0783_RS04855, HMPREF0783_RS14445